Pseudomonas_aeruginosa_F63912_SEED_model (liaochen1988/Source_code_for_Pseudomonas_Metabolomics_Paper): Biotin metabolism
Organism: Pseudomonas aeruginosa
4 reactions and 4 genes.
The model file names no subsystems; reactions are grouped by the subsystem or pathway that their identifiers have in BiGG, VMH, KEGG or MetaCyc, so a group may be only a fragment of its pathway.

1. Biotinyl-5'-AMP:apo-[carboxylase] ligase (AMP-forming) (rxn06864_c0), EC 6.3.4.10, 6.3.4.11, 6.3.4.15
   Biotinyl-5-AMP + Apo-[carboxylase] ⇌ AMP + H+ + Holo-[carboxylase]  (cytosol_0)
   Genes: fig|287.6618.peg.513 or fig|287.6618.peg.3190

2. Biotin:CoA ligase (AMP-forming) (rxn00792_c0), EC 6.2.1.11, 6.3.4.10, 6.3.4.11
   PPi + Biotinyl-5-AMP → ATP + BIOT  (cytosol_0)
   Genes: fig|287.6618.peg.513 or fig|287.6618.peg.3190

3. 6 Carboxyhexanoyl CoA L alanine C carboxyhexanoyltransferase decarboxylating (rxn02297_c0), EC 2.3.1.47
   L-Alanine + H+ + Pimeloyl-CoA → CoA + CO2 + 8-Amino-7-oxononanoate  (cytosol_0)
   Genes: fig|287.6618.peg.519

4. S-Adenosyl-L-methionine:8-amino-7-oxononanoate aminotransferase (rxn02312_c0), EC 2.6.1.62
   S-Adenosyl-L-methionine + 8-Amino-7-oxononanoate ⇌ 7-8-Diaminononanoate + S-Adenosyl-4-methylthio-2-oxobutanoate  (cytosol_0)
   Genes: fig|287.6618.peg.435

Genes: fig|287.6618.peg.513, fig|287.6618.peg.3190, fig|287.6618.peg.435, fig|287.6618.peg.519